Aliivibrio_salmonicida_A_A25_bc69_testmultiplegenomes (TheMEMOLab/SalmonMicrobialGenomeAtlas_SMGA): Terpenoid backbone biosynthesis
Organism: Aliivibrio salmonicida
12 reactions and 10 genes.
The model file names no subsystems; reactions are grouped by the subsystem or pathway that their identifiers have in BiGG, VMH, KEGG or MetaCyc, so a group may be only a fragment of its pathway.

1. Mevalonate NADP plus oxidoreductase CoA acylating (R_rxn01501), EC 1.1.1.34
   2 H+ + 2 NADPH + Hydroxymethylglutaryl CoA => 2 NADP+ + CoA + mev_R  (cytosol)
   Genes: Aliivibrio_salmonicida_A_A25_bc69__testmultiplegenomes.RAST.CDS.4098

2. CTP 2 C Methyl D erythritol 4 phosphate cytidylyltransferase (R_rxn03907), EC 2.7.7.60
   CTP + 2-C-methyl-D-erythritol 4-phosphate => Diphosphate + 4-(cytidine 5'-diphospho)-2-C-methyl-D-erythritol  (cytosol)
   Genes: Aliivibrio_salmonicida_A_A25_bc69__testmultiplegenomes.RAST.CDS.2358

3. ATP 4 Cytidine 5 diphospho 2 C methyl D erythritol 2 phosphotransferase (R_rxn03908), EC 2.7.1.148
   ATP + 4-(cytidine 5'-diphospho)-2-C-methyl-D-erythritol => H+ + ADP + 2-phospho-4-(cytidine 5'-diphospho)-2-C-methyl-D-erythritol  (cytosol)
   Genes: Aliivibrio_salmonicida_A_A25_bc69__testmultiplegenomes.RAST.CDS.778

4. 2 Phospho 4 cytidine 5 diphospho 2 C methyl D erythritol CMP lyase cyclizing (R_rxn03910), EC 4.6.1.12
   2-phospho-4-(cytidine 5'-diphospho)-2-C-methyl-D-erythritol <=> CMP + 2-C-methyl-D-erythritol 2,4-cyclodiphosphate  (cytosol)
   Genes: Aliivibrio_salmonicida_A_A25_bc69__testmultiplegenomes.RAST.CDS.2357

5. 1 Deoxy D xylulose 5 phosphate isomeroreductase (R_rxn03958), EC 1.1.1.267
   NADP+ + 2-C-methyl-D-erythritol 4-phosphate <=> H+ + NADPH + 1-deoxy-D-xylulose 5-phosphate  (cytosol)
   Genes: Aliivibrio_salmonicida_A_A25_bc69__testmultiplegenomes.RAST.CDS.2256

6. isopentenyl diphosphate NADP plus oxidoreductase (R_rxn04113), EC 1.17.1.2
   H+ + NADPH + 1-hydroxy-2-methyl-2-(E)-butenyl 4-diphosphate => H2O + NADP+ + Isopentenyl diphosphate  (cytosol)
   Genes: Aliivibrio_salmonicida_A_A25_bc69__testmultiplegenomes.RAST.CDS.467

7. Isopentenyl diphosphate delta3 delta2 isomerase (R_rxn00830), EC 5.3.3.2
   Isopentenyl diphosphate <=> Dimethylallyl diphosphate  (cytosol)
   Genes: Aliivibrio_salmonicida_A_A25_bc69__testmultiplegenomes.RAST.CDS.389 or Aliivibrio_salmonicida_A_A25_bc69__testmultiplegenomes.RAST.CDS.3091

8. GPPSYN RXN (R_rxn01213), EC 2.5.1.1
   Isopentenyl diphosphate + Dimethylallyl diphosphate => H+ + Diphosphate + Geranyl diphosphate  (cytosol)
   Genes: Aliivibrio_salmonicida_A_A25_bc69__testmultiplegenomes.RAST.CDS.724

9. Geranyl diphosphate isopentenyl diphosphate geranyltrans transferase (R_rxn01466), EC 2.5.1.10
   Isopentenyl diphosphate + Geranyl diphosphate => H+ + Diphosphate + Farnesyl diphosphate  (cytosol)
   Genes: Aliivibrio_salmonicida_A_A25_bc69__testmultiplegenomes.RAST.CDS.724

10. 2E 6E farnesyl diphosphate isopentenyl diphosphate farnesyltranstransferase adding 5 isopentenyl units (R_rxn09037), EC 2.5.1.90
   5 Isopentenyl diphosphate + Farnesyl diphosphate => 5 H+ + 5 Diphosphate + All-trans-Octaprenyl diphosphate  (cytosol)
   Genes: Aliivibrio_salmonicida_A_A25_bc69__testmultiplegenomes.RAST.CDS.244

11. 2E 6E farnesyl diphosphate isopentenyl diphosphate cistransferase adding 8 isopentenyl units (R_rxn04308), EC 2.5.1.31
   7 Isopentenyl diphosphate + Trans,trans,cis-Geranylgeranyl diphosphate => 7 H+ + 7 Diphosphate + Undecaprenyl diphosphate  (cytosol)
   Genes: unknown gene

12. R08210 (R_rxn08352), EC 1.17.1.2
   H+ + NADH + 1-hydroxy-2-methyl-2-(E)-butenyl 4-diphosphate => H2O + NAD+ + Dimethylallyl diphosphate  (cytosol)
   Genes: Aliivibrio_salmonicida_A_A25_bc69__testmultiplegenomes.RAST.CDS.467

Genes: Aliivibrio_salmonicida_A_A25_bc69__testmultiplegenomes.RAST.CDS.389, Aliivibrio_salmonicida_A_A25_bc69__testmultiplegenomes.RAST.CDS.3091, Aliivibrio_salmonicida_A_A25_bc69__testmultiplegenomes.RAST.CDS.724, Aliivibrio_salmonicida_A_A25_bc69__testmultiplegenomes.RAST.CDS.4098, Aliivibrio_salmonicida_A_A25_bc69__testmultiplegenomes.RAST.CDS.2358, Aliivibrio_salmonicida_A_A25_bc69__testmultiplegenomes.RAST.CDS.778, Aliivibrio_salmonicida_A_A25_bc69__testmultiplegenomes.RAST.CDS.2357, Aliivibrio_salmonicida_A_A25_bc69__testmultiplegenomes.RAST.CDS.2256, Aliivibrio_salmonicida_A_A25_bc69__testmultiplegenomes.RAST.CDS.467, Aliivibrio_salmonicida_A_A25_bc69__testmultiplegenomes.RAST.CDS.244